One subsystem of output_orthofinder_from_UTI89 (PaulineGHG/aucomana), a genome-scale metabolic model of an organism or community that the file does not name: 3 reactions and 4 genes.

- glycine + H+ + a [glycine-cleavage complex H protein] N6-[(R)-lipoyl]-L-lysine <=> a [glycine-cleavage complex H protein] N6-aminomethyldihydrolipoyl-L-lysine + CO2 in the cytosol. decarboxylating glycine dehydrogenase, encoded by (ECIAI1_3022) or (ECIAI1_3023).
- a [glycine-cleavage complex H protein] N6-aminomethyldihydrolipoyl-L-lysine + a tetrahydrofolate <=> a [glycine-cleavage complex H protein] N6-dihydrolipoyl-L-lysine + a 5,10-methylenetetrahydrofolate + ammonium in the cytosol. Aminomethyltransferase, encoded by (ECIAI1_3022) or (ECIAI1_3023) or (ECIAI1_3024).
- a [glycine-cleavage complex H protein] N6-dihydrolipoyl-L-lysine + NAD+ <=> a [glycine-cleavage complex H protein] N6-[(R)-lipoyl]-L-lysine + NADH + H+ in the cytosol. dihydrolipoamide dehydrogenase, encoded by (ECIAI1_3022) or (ECIAI1_3023) or (ECIAI1_0114).

Subsystem: glycine biosynthesis II